A KEGG organism pathway
Organism: Helicobacter pylori Shi169 (Prokaryotes > Bacteria > Campylobacterota > Helicobacter)
Derived from the reference map by orthology, which does not show that the pathway is active here.
Only part of this genome's gene assignments is listed here.

Reaction sequence 1
Step 1: L-Aspartate => 4-Phospho-L-aspartate. ATP + L-Aspartate <=> ADP + 4-Phospho-L-aspartate (R00480, EC 2.7.2.4). Catalysed by aspartate kinase: HPSH169_06105.
Step 2: 4-Phospho-L-aspartate => L-Aspartate 4-semialdehyde. L-Aspartate 4-semialdehyde + Orthophosphate + NADP+ <=> 4-Phospho-L-aspartate + NADPH + H+ (R02291, EC 1.2.1.11). Catalysed by aspartate-semialdehyde dehydrogenase: HPSH169_05910.
Step 3: L-Aspartate 4-semialdehyde <=> L-Homoserine. L-Homoserine + NAD+ <=> L-Aspartate 4-semialdehyde + NADH + H+ (R01773, EC 1.1.1.3). Catalysed by homoserine dehydrogenase: HPSH169_04210. Alternatively: L-Homoserine + NADP+ <=> L-Aspartate 4-semialdehyde + NADPH + H+ (R01775, EC 1.1.1.3). Catalysed by homoserine dehydrogenase: HPSH169_04210.
Step 4: L-Homoserine => O-Phospho-L-homoserine. ATP + L-Homoserine <=> ADP + O-Phospho-L-homoserine (R01771, EC 2.7.1.39). Catalysed by homoserine kinase: HPSH169_02170.
Step 5: O-Phospho-L-homoserine => L-Threonine. O-Phospho-L-homoserine + H2O <=> L-Threonine + Orthophosphate (R01466, EC 4.2.3.1). Catalysed by threonine synthase: HPSH169_00470.

Reaction sequence 2 (genes listed for only part of it)
Step 1: 3-Phospho-D-glycerate <=> 3-Phosphonooxypyruvate. 3-Phospho-D-glycerate + NAD+ <=> 3-Phosphonooxypyruvate + NADH + H+ (R01513, EC 1.1.1.95). Catalysed by D-3-phosphoglycerate dehydrogenase / 2-oxoglutarate reductase: HPSH169_05210.
Step 2: 3-Phosphonooxypyruvate <=> O-Phospho-L-serine. Reaction R04173.
Step 3: O-Phospho-L-serine => L-Serine. O-Phospho-L-serine + H2O <=> L-Serine + Orthophosphate (R00582, EC 3.1.3.3). Catalysed by phosphoserine phosphatase: HPSH169_03345.

Further reactions
Glycine <=> L-Serine. 5,10-Methylenetetrahydrofolate + Glycine + H2O <=> Tetrahydrofolate + L-Serine (R00945, EC 2.1.2.1). Catalysed by glycine hydroxymethyltransferase: HPSH169_00895.
L-Serine => Pyruvate. L-Serine <=> Pyruvate + Ammonia (R00220, EC 4.3.1.17). Catalysed by L-serine dehydratase: HPSH169_00630.
L-Allothreonine => L-2-Amino-3-oxobutanoic acid. L-Allothreonine + NADP+ <=> L-2-Amino-3-oxobutanoic acid + NADPH + H+ (R10851, EC 1.1.1.381). Catalysed by 3-hydroxy acid dehydrogenase / malonic semialdehyde reductase: HPSH169_05410.
L-Serine => Phosphatidylserine. CDP-diacylglycerol + L-Serine <=> CMP + Phosphatidylserine (R01800, EC 2.7.8.8). Catalysed by CDP-diacylglycerol---serine O-phosphatidyltransferase: HPSH169_02065.
L-Serine => L-Tryptophan. L-Serine + Indoleglycerol phosphate <=> L-Tryptophan + D-Glyceraldehyde 3-phosphate + H2O (R02722, EC 4.2.1.20). Catalysed by tryptophan synthase alpha chain: trpA (HPSH169_06350); tryptophan synthase beta chain: HPSH169_06355.
2-Phospho-D-glycerate <=> 3-Phospho-D-glycerate (R01518, EC 5.4.2.12). Catalysed by 2,3-bisphosphoglycerate-independent phosphoglycerate mutase: HPSH169_04970.

Name of this pathway: Glycine, serine and threonine metabolism - Helicobacter pylori Shi169
KEGG pathway hhq00260
Class: Metabolism > Amino acid metabolism

Serine is derived from 3-phospho-D-glycerate, an intermediate of glycolysis, and glycine is derived from serine. Threonine is an essential amino acid, which animals cannot synthesize. In bacteria and plants, threonine is derived from aspartate.

Modules complete in this genome
Threonine biosynthesis, aspartate => homoserine => threonine (M00018)
